Purine catabolism in Salmonella enterica subsp enterica serovar Agona str 52 F 08
Subsystem of AGORA2 Salmonella enterica subsp enterica serovar Agona str 52 F 08, a genome-scale metabolic model of Salmonella enterica subsp enterica serovar Agona str 52 F 08, version 2.01. It holds 17 reactions and 23 genes.

1. 5aizc decarboxylase, EC 4.1.1.21
   5-amino-1-(5-phospho-D-ribosyl)imidazole-4-carboxylate + H+ -> 5-amino-1-(5-phospho-D-ribosyl)imidazole + CO2  (cytosol)
   Genes: (SA52_RS09070 and SA52_RS09075) or SA52_RS09070 or SA52_RS09075
   MetaNetX MNXR81638

2. 5-Hydroxyisourate amidohydrolase
   5-Hydroxyisourate + H2O <-> 5-Hydroxy-2-oxo-4-ureido-2,5-dihydro-1H-imidazole-5-carboxylate + H+  (cytosol)
   Genes: SA52_RS21050 or WP_000126601.1 or WP_000459942.1

3. Adenosine Deaminase, EC 3.5.4.4
   Adenosine + H2O + H+ -> Inosine + Ammonium  (cytosol)
   Genes: WP_000565565.1 or SA52_RS12895
   Rhea 24411; KEGG R01560; MetaNetX MNXR95432

4. Purine-Nucleoside Phosphorylase (Inosine), EC 2.4.2.1, 2.4.2.15
   Inosine + phosphate <-> Hypoxanthine + alpha-D-Ribose 1-phosphate  (cytosol)
   Genes: SA52_RS25830 or SA52_RS11765 or (WP_001119748.1 or WP_000224864.1)
   Rhea 27649; KEGG R01863; MetaNetX MNXR103347

5. Purine-Nucleoside Phosphorylase (Deoxyinosine), EC 2.4.2.1, 2.4.2.4
   Deoxyinosine + phosphate <-> 2-Deoxy-D-ribose 1-phosphate + Hypoxanthine  (cytosol)
   Genes: SA52_RS25830 or SA52_RS11765 or (WP_001119748.1 or WP_000224864.1)
   Rhea 27753; KEGG R02748; MetaNetX MNXR103348

6. Purine-Nucleoside Phosphorylase (Deoxyadenosine), EC 2.4.2.1
   2-deoxyadenosine + phosphate <-> 2-Deoxy-D-ribose 1-phosphate + Adenine  (cytosol)
   Genes: SA52_RS25830 or SA52_RS11765 or (WP_000224864.1 or WP_001119748.1)
   Rhea 27745; KEGG R02557; MetaNetX MNXR103344

7. Purine-Nucleoside Phosphorylase (Deoxyguanosine), EC 2.4.2.1, 2.4.2.4
   Deoxyguanosine + phosphate <-> 2-Deoxy-D-ribose 1-phosphate + Guanine  (cytosol)
   Genes: SA52_RS25830 or SA52_RS11765 or (WP_001119748.1 or WP_000224864.1)
   Rhea 27741; KEGG R01969; MetaNetX MNXR103346

8. Guanine Deaminase, EC 3.5.4.3
   Guanine + H2O + H+ -> Ammonium + Xanthine  (cytosol)
   Genes: WP_000565565.1 or SA52_RS12895
   Rhea 14668; KEGG R01676; MetaNetX MNXR100464

9. Xanthine phosphoribosyltransferase, reversible, EC 2.4.2.22, 2.4.2.8
   Diphosphate + Xanthosine 5-phosphate <-> 5-Phospho-alpha-D-ribose 1-diphosphate + Xanthine  (cytosol)
   Genes: SA52_RS24910 or SA52_RS24710 or WP_001292018.1
   MetaNetX MNXR70076

10. Purine-Nucleoside Phosphorylase (Guanosine), EC 2.4.2.1, 2.4.2.15
   Guanosine + phosphate <-> Guanine + alpha-D-Ribose 1-phosphate  (cytosol)
   Genes: SA52_RS25830 or SA52_RS11765 or (WP_000224864.1 or WP_001119748.1)
   Rhea 13236; KEGG R02147; MetaNetX MNXR103345

11. Purine nucleoside:orthophosphate ribosyltransferase
   Nebularine + phosphate <-> Purine + alpha-D-Ribose 1-phosphate  (cytosol)
   Genes: WP_001119748.1 or WP_000224864.1

12. adenosine hydrolase, EC 3.2.2.8
   Adenosine + H2O -> Adenine + D-ribose  (cytosol)
   Genes: SA52_RS25440
   MetaNetX MNXR68287

13. allantoinase, EC 3.5.2.5
   Allantoin + H2O -> allantoate + H+  (cytosol)
   Genes: SA52_RS09020
   MetaNetX MNXR81659

14. Allantoate amidinohydrolase, EC 3.5.3.4
   allantoate + H2O <-> (-)-Ureidoglycolate + Urea  (cytosol)
   Genes: WP_000195681.1
   MetaNetX MNXR665

15. ureidoglycolate dehydrogenase, EC 1.1.1.154
   NAD+ + (-)-Ureidoglycolate -> H+ + NADH + Oxalureate  (cytosol)
   Genes: (WP_000104231.1 or WP_000703929.1 or SA52_RS09045) or (WP_000104231.1 or WP_000703929.1 or SA52_RS09045)
   MetaNetX MNXR5296

16. (S)-urdglyc[c]:nad[c]P+ oxidoreductase, EC 1.1.1.154
   NADP+ + (-)-Ureidoglycolate <-> H+ + NADPH + Oxalureate  (cytosol)
   Genes: (WP_000703929.1 or SA52_RS09045 or WP_000104231.1) or (WP_000104231.1 or SA52_RS09045 or WP_000703929.1)
   MetaNetX MNXR6856

17. 5-Nucleotidase (IMP), EC 3.1.3.5, 3.1.3.99
   H2O + IMP -> Inosine + phosphate  (cytosol)
   Genes: SA52_RS25525 or SA52_RS08880 or SA52_RS23570
   Rhea 27721; KEGG R01126; MetaNetX MNXR102030